One subsystem of AGORA2 Myroides odoratimimus CCUG 12700, a genome-scale metabolic model of Myroides odoratimimus CCUG 12700, version 2.01: 9 reactions and 11 genes.
Reactions are grouped by the subsystem they have in other AGORA2 strains.

1. Hexosaminidase, EC 3.2.1.52
   N,N-diacetylchitobiose + Water <-> 2 N-acetyl-D-glucosamine  (cytoplasm)
   Genes: HMPREF9713_RS06910

2. UDP-N-Acetylglucosamine Diphosphorylase, EC 2.7.7.23
   N-Acetyl-D-glucosamine 1-phosphate + proton + UTP -> Diphosphate + UDP-N-acetyl-alpha-D-glucosamine(2-)  (cytoplasm)

3. UDP-N-acetylglucosamine 2-epimerase, EC 5.1.3.14
   UDP-N-acetyl-alpha-D-glucosamine(2-) <-> UDP-N-acetyl-D-mannosamine  (cytoplasm)
   Genes: HMPREF9713_RS03145 or HMPREF9713_RS03500

4. UDP-N-acetyl-D-glucosamine 2-epimerase (Hydrolysis), EC 3.2.1.183, 5.1.3.14, 5.1.3.7
   Water + UDP-N-acetyl-alpha-D-glucosamine(2-) <-> N-acetyl-D-mannosamine + proton + UDP  (cytoplasm)
   Genes: HMPREF9713_RS03500 or HMPREF9713_RS03145

5. UDP-N-Acetylglucosamine 4-Epimerase, EC 5.1.3.7
   UDP-N-acetyl-alpha-D-glucosamine(2-) <-> UDP-N-acetyl-D-galactosamine(2-)  (cytoplasm)
   Genes: HMPREF9713_RS03610 or HMPREF9713_RS10295 or HMPREF9713_RS07055 or HMPREF9713_RS03555

6. UDP-N-acetylglucosamine acyltransferase, EC 2.3.1.129
   (R)-3-Hydroxytetradecanoyl-[acyl-carrier protein] + UDP-N-acetyl-alpha-D-glucosamine(2-) <-> acyl carrier protein + UDP-3-O-(3-hydroxytetradecanoyl)-N-acetylglucosamine  (cytoplasm)
   Genes: HMPREF9713_RS05595

7. UDP-N-acetylglucosamine 1-carboxyvinyltransferase (EC 2.5.1.7)
   Phosphoenolpyruvate + UDP-N-acetyl-alpha-D-glucosamine(2-) <-> hydrogenphosphate + UDP-N-acetyl-3-O-(1-carboxyvinyl)-D-glucosamine  (cytoplasm)
   Genes: HMPREF9713_RS09360

8. Glucosamine-6-Phosphate Deaminase, EC 3.5.99.6
   D-Glucosamine 6-phosphate + Water -> D-Fructose 6-phosphate + Ammonium  (cytoplasm)
   Genes: HMPREF9713_RS03605

9. Glutamine-Fructose-6-Phosphate Transaminase, EC 2.6.1.16
   D-Fructose 6-phosphate + L-glutamine -> D-Glucosamine 6-phosphate + L-glutamate  (cytoplasm)
   Genes: HMPREF9713_RS11275

Subsystem: Aminosugar metabolism